One subsystem of AGORA2 Klebsiella pneumoniae VAKPC280, a genome-scale metabolic model of Klebsiella pneumoniae VAKPC280, version 2.01: 13 reactions and 20 genes.
Reactions are grouped by the subsystem they have in other AGORA2 strains.

- ATP + pantetheine <-> ADP + H+ + Pantetheine 4-phosphate in the cytoplasm. ATP:Pantothenate 4-Phosphotransferase (EC 2.7.1.33), encoded by HK41_RS14960. MetaNetX MNXR5843.
- ATP + H+ + Pantetheine 4-phosphate -> Dephospho-CoA + Diphosphate in the cytoplasm. Phosphopantetheine Adenylyltransferase (Ec 2.7.7.3), encoded by WP_002922501.1 or HK41_RS07420. MetaNetX MNXR4514.
- ATP + Dephospho-CoA -> ADP + CoA + H+ in the cytoplasm. Dephospho Coenzyme A Kinase (EC 2.7.1.24), encoded by WP_002888649.1 or HK41_RS15250. Rhea 18248; KEGG R00130; MetaNetX MNXR97762.
- 2-Dehydropantoate <-> 3-methyl-2-oxobutanoate + formaldehyde in the cytoplasm. 2 dehydropantoate formaldehyde lyase 3 methyl 2 oxobutanoate forming, encoded by HK41_RS10395. MetaNetX MNXR7147.
- 3-methyl-2-oxobutanoate + H2O + 5,10-Methylenetetrahydrofolate -> 2-Dehydropantoate + 5,6,7,8-Tetrahydrofolate in the cytoplasm. 3-methyl-2-oxobutanoate hydroxymethyltransferase (EC 2.1.2.11), encoded by WP_002888841.1 or HK41_RS25095 or HK41_RS10395. MetaNetX MNXR3626.
- 2-Dehydropantoate + H+ + NADPH <-> NADP+ + (R)-Pantoate in the cytoplasm. 2 dehydropantoate 2 reductase (EC 1.1.1.169), encoded by HK41_RS09575 or WP_002883178.1 or HK41_RS04795 or HK41_RS09850 or WP_004151586.1 or WP_002891462.1 or HK41_RS09850 or HK41_RS04795 or WP_004151586.1 or WP_002891462.1. MetaNetX MNXR1788.
- beta-alanine + ATP + (R)-Pantoate -> AMP + H+ + (R)-Pantothenate + Diphosphate in the cytoplasm. pantothenate synthase (EC 6.3.2.1), encoded by WP_002888835.1 or HK41_RS25090. MetaNetX MNXR4088.
- ATP + (R)-Pantothenate -> D-4-Phosphopantothenate + ADP + H+ in the cytoplasm. Pantothenate Kinase (EC 2.7.1.33), encoded by HK41_RS14960 or HK41_RS14960. Rhea 16376; KEGG R03018; MetaNetX MNXR103050.
- D-4-Phosphopantothenate + ATP + L-cysteine -> N-((R)-4-Phosphopantothenoyl)-L-cysteine + AMP + H+ + Diphosphate in the cytoplasm. Phosphopantothenate-Cysteine Ligase (EC 6.3.2.-, 6.3.2.5), encoded by HK41_RS07395. Rhea 25159; KEGG R04230; MetaNetX MNXR103120.
- N-((R)-4-Phosphopantothenoyl)-L-cysteine + H+ -> CO2 + Pantetheine 4-phosphate in the cytoplasm. Phosphopantothenoylcysteine Decarboxylase (EC 4.1.1.36), encoded by (HK41_RS07395 or WP_002922591.1) and HK41_RS07395. Rhea 16796; KEGG R03269; MetaNetX MNXR103098.
- D-4-Phosphopantothenate + CTP + L-cysteine -> N-((R)-4-Phosphopantothenoyl)-L-cysteine + CMP + H+ + Diphosphate in the cytoplasm. (R)-4-Phosphopantothenate:L-Cysteine Ligase Ec:6.3.2.5, encoded by HK41_RS07395. MetaNetX MNXR4400.
- apoprotein + CoA -> acyl carrier protein + H+ + adenosine 3,5-bismonophosphate(4-) in the cytoplasm. acyl-carrier protein synthase (EC 2.7.8.7), encoded by HK41_RS02720. MetaNetX MNXR81542.
- acyl carrier protein + H2O -> apoprotein + H+ + Pantetheine 4-phosphate in the cytoplasm. [acyl-carrier-protein] phosphodiesterase (EC 3.1.4.14), encoded by HK41_RS04675. MetaNetX MNXR81549.

Genes: HK41_RS10395, HK41_RS02720, HK41_RS04675, WP_002888649.1, HK41_RS15250, HK41_RS09575, WP_002883178.1, HK41_RS04795, HK41_RS09850, WP_004151586.1, WP_002891462.1, WP_002888841.1, HK41_RS25095, WP_002888835.1, HK41_RS25090, HK41_RS14960, HK41_RS07395, WP_002922591.1, WP_002922501.1, HK41_RS07420

Subsystem: CoA synthesis